16bestgem Ectocarpus sp6 SP: fatty acid elongation -- saturated
Organism: Ectocarpus
5 reactions and 20 genes.

- a (3R)-3-hydroxyacyl-[acyl-carrier protein] -> a trans-2-enoyl-[acyl-carrier protein] + H2O in the cytosol. (3R)-3-hydroxyacyl-[acyl-carrier protein] hydro-lyase (trans-2-enoyl-[acyl-carrier protein]-forming), encoded by Ecto_sp6_S_contig16_4422_1.
- a trans-2-enoyl-[acyl-carrier protein] + NADH + H+ -> a 2,3,4-saturated fatty acyl-[acp] + NAD+ in the cytosol. 2,3,4-saturated-fatty-acid-[acp] reductase, encoded by (Ecto_sp6_S_contig3_8965_1) or (Ecto_sp6_S_contig51_13622_1) or (Ecto_sp6_S_contig55_14144_1) or (Ecto_sp6_S_contig75_16644_1).
- a 2,3,4-saturated fatty acyl-[acp] + a malonyl-[acp] + H+ -> a 3-oxoacyl-[acp] + CO2 + a soluble [acyl-carrier protein] in the cytosol. 3-oxoacyl-[acyl-carrier protein] synthase, encoded by (Ecto_sp6_S_contig97_18697_1) or (Ecto_sp6_S_contig12_2046_1) or (Ecto_sp6_S_contig3_9066_1) or (Ecto_sp6_S_contig22_6860_1) or (Ecto_sp6_S_contig26_7995_1) or (Ecto_sp6_S_contig12_2045_1) or (Ecto_sp6_S_contig62_15040_1) or (Ecto_sp6_S_contig3_9066_1 and Ecto_sp6_S_contig12_2046_1) or (Ecto_sp6_S_contig12_2052_1).
- a 3-oxoacyl-[acp] + NADPH + H+ -> a (3R)-3-hydroxyacyl-[acyl-carrier protein] + NADP+ in the cytosol. (3R)-3-Hydroxyacyl-[acyl-carrier-protein]:NADP+ oxidoreductase, encoded by (Ecto_sp6_S_contig4_11235_1) or (Ecto_sp6_S_contig4_11548_1) or (Ecto_sp6_S_contig134_3219_1) or (Ecto_sp6_S_contig18_5224_1) or (Ecto_sp6_S_contig48_12848_1) or (Ecto_sp6_S_contig1_299_1) or (Ecto_sp6_S_contig35_10450_1).
- NADPH + a trans-2-enoyl-[acyl-carrier protein] + H+ -> a 2,3,4-saturated fatty acyl-[acp] + NADP+ in the cytosol. 2,3,4-saturated fatty acyl-[acp] dehydrogenase, encoded by (Ecto_sp6_S_contig3_8965_1) or (Ecto_sp6_S_contig55_14144_1).